A KEGG organism pathway
Organism: Listeria ivanovii subsp. londoniensis WSLC 30167 (Prokaryotes > Bacteria > Bacilli > Listeria)
Genes are placed on KEGG's reference pathway by orthology. The organism may not use every step.

Genes:
- JL58_08000: recombinase RecJ [K07462; EC 3.1.-.-]
- JL58_00405: single-stranded DNA-binding protein [K03111]
- JL58_13030: single-stranded DNA-binding protein [K03111]
- JL58_00210: recombinase RecF [K03629]
- JL58_07655: DNA recombination protein RecO [K03584]
- JL58_14230: recombinase RecR [K06187]
- JL58_07255: recombinase RecA [K03553]
- JL58_08200: DNA polymerase I [K02335; EC 2.7.7.7]
- JL58_08040: ATP-dependent DNA helicase RuvA [K03550]
- JL58_08035: ATP-dependent DNA helicase RuvB [K03551; EC 5.6.2.4]
- JL58_09640: ATP-dependent DNA helicase [K03655; EC 5.6.2.4]
- JL58_07910: hypothetical protein [K03581; EC 3.1.11.5]
- dnaE (JL58_08245): DNA polymerase III DnaE [K02337; EC 2.7.7.7]
- polC (JL58_06865): DNA polymerase III PolC [K03763; EC 2.7.7.7]
- JL58_00195: DNA polymerase III subunit beta [K02338; EC 2.7.7.7]
- JL58_14240: DNA polymerase III subunit gamma/tau [K02343; EC 2.7.7.7]
- JL58_07760: DNA polymerase III subunit delta [K02340; EC 2.7.7.7]
- JL58_00895: DNA polymerase III subunit delta' [K02341; EC 2.7.7.7]
- JL58_09705: primosomal protein N' [K04066; EC 5.6.2.4]

Name of this pathway: Homologous recombination - Listeria ivanovii subsp. londoniensis WSLC 30167
KEGG pathway lia03440
Class: Genetic Information Processing > Replication and repair

Homologous recombination (HR) is essential for the accurate repair of DNA double-strand breaks (DSBs), potentially lethal lesions. HR takes place in the late S-G2 phase of the cell cycle and involves the generation of a single-stranded region of DNA, followed by strand invasion, formation of a Holliday junction, DNA synthesis using the intact strand as a template, branch migration and resolution. It is investigated that RecA/Rad51 family proteins play a central role. The breast cancer susceptibility protein Brca2 and the RecQ helicase BLM (Bloom syndrome mutated) are tumor suppressors that maintain genome integrity, at least in part, through HR.
